One subsystem of Path2Models BMID000000141702, a genome-scale metabolic model of Neisseria gonorrhoeae (strain ATCC 700825 / FA 1090): 52 reactions and 57 genes.
The model assigns no subsystems; reactions are grouped by the KEGG pathway of their KEGG reaction, so a group may be only a fragment of its pathway. Arrows are two-way because the pipeline did not curate directions.

- UDP + ADP ⇌ ATP + UMP(2-) in the intracellular. ATP:UMP phosphotransferase (EC 2.7.4.14, 2.7.4.22, 2.7.4.25, 2.7.4.4), encoded by NGO1973 or NGO0605 or MetaCyc_GI2G_573_MONOMER or MetaCyc_GI2G_1872_MONOMER.
- uracil + 5-phosphoribosyl diphosphate ⇌ diphosphate(3-) + UMP(2-) in the intracellular. UMP:diphosphate phospho-alpha-D-ribosyltransferase (EC 2.4.2.9), encoded by NGO0353 or MetaCyc_GI2G_332_MONOMER.
- orotate + 5-phosphoribosyl diphosphate ⇌ diphosphate(3-) + orotidine 5'-phosphate(3-) in the intracellular. Orotidine-5'-phosphate:diphosphate phospho-alpha-D-ribosyl-transferase (EC 2.4.2.10), encoded by NGO0029 or MetaCyc_GI2G_26_MONOMER.
- H(+) + orotidine 5'-phosphate(3-) ⇌ CO(2) + UMP(2-) in the intracellular. orotidine-5'-phosphate carboxy-lyase (UMP-forming) (EC 4.1.1.23), encoded by NGO0401 or MetaCyc_GI2G_380_MONOMER.
- H2O + UMP(2-) ⇌ uridine + phosphate in the intracellular. Uridine 5'-monophosphate phosphohydrolase (EC 3.1.3.1, 3.1.3.2, 3.1.3.25, 3.1.3.31, 3.1.3.5, 3.1.4.16), encoded by NGO1058.
- H(+) + uridine + GTP ⇌ H(+) + GDP(2-) + UMP(2-) in the intracellular. GTP:uridine 5'-phosphotransferase (EC 2.7.1.48), no gene assigned.
- H(+) + cytidine + GTP ⇌ H(+) + GDP(2-) + CMP in the intracellular. GTP:cytidine 5'-phosphotransferase (EC 2.7.1.-, 2.7.1.48), no gene assigned.
- H(+) + diphosphate(3-) + UMP(2-) ⇌ UTP (3-) + H2O in the intracellular. Uridine triphosphate pyrophosphohydrolase (EC 3.1.3.31, 3.1.4.1, 3.6.1.19, 3.6.1.23, 3.6.1.8, 3.6.1.9), encoded by NGO0221.
- diphosphate(3-) + A 3'-phosphopolynucleotide ⇌ UTP (3-) + A 3'-phosphopolynucleotide in the intracellular. UTP:RNA uridylyltransferase (EC 2.7.7.48, 2.7.7.52, 2.7.7.6), encoded by NGO1309 or NGO1818 or NGO1850 or NGO1851.
- UDP + A 3'-phosphopolynucleotide ⇌ A 3'-phosphopolynucleotide + phosphate in the intracellular. polyribonucleotide:phosphate uridylyltransferase (EC 2.7.7.8), encoded by NGO0335.
- A 3'-phosphopolynucleotide + CTP(3-) ⇌ diphosphate(3-) + A 3'-phosphopolynucleotide in the intracellular. CTP:RNA cytidylyltransferase (DNA-directed) (EC 2.7.7.48, 2.7.7.6), encoded by NGO1309 or NGO1818 or NGO1850 or NGO1851.
- CDP + A 3'-phosphopolynucleotide ⇌ A 3'-phosphopolynucleotide + phosphate in the intracellular. polyribonucleotide:phosphate cytidylyltransferase (EC 2.7.7.8), encoded by NGO0335.
- diphosphate(3-) + DNA ⇌ dCTP(3-) + DNA in the intracellular. Deoxycytidine triphosphate:DNA deoxynucleotidyltransferase (DNA-directed) (EC 2.7.7.7), encoded by NGO0002 or NGO0078 or NGO0283 or NGO0347 or NGO0743 or NGO0973 or NGO1226 or NGO2103.
- H(+) + ATP + dCDP ⇌ dCTP(3-) + ADP in the intracellular. ATP:dCDP phosphotransferase (EC 2.7.4.6), encoded by NGO0597 or MetaCyc_GI2G_567_MONOMER.
- H(+) + H2O + dCTP(3-) ⇌ NH4(+) + dUTP(3-) in the intracellular. dCTP aminohydrolase (EC 3.5.4.13, 3.5.4.14), encoded by NGO0421 or MetaCyc_GI2G_399_MONOMER.
- H2O + dUTP(3-) ⇌ H(+) + diphosphate(3-) + dUMP in the intracellular. dUTP nucleotidohydrolase (EC 3.6.1.19, 3.6.1.23), encoded by NGO0459 or NGO0221 or MetaCyc_GI2G_435_MONOMER.
- dUDP + ADP ⇌ dUMP + ATP in the intracellular. ATP:dUMP phosphotransferase (EC 2.7.4.14, 2.7.4.22, 2.7.4.25, 2.7.4.4, 2.7.4.9, 2.7.4.-), encoded by NGO0239.
- (6R)-5,10-methylenetetrahydrofolate + dUMP ⇌ dTMP + dihydrofolate(2-) in the intracellular. 5,10-Methylenetetrahydrofolate:dUMP C-methyltransferase (EC 2.1.1.45), encoded by NGO1357 or MetaCyc_GI2G_1270_MONOMER.
- dTDP + ADP ⇌ dTMP + ATP in the intracellular. ATP:dTMP phosphotransferase (EC 2.7.4.12, 2.7.4.9), encoded by NGO0239 or MetaCyc_GI2G_223_MONOMER.
- H2O + dTMP ⇌ thymidine + phosphate in the intracellular. Thymidylate 5'-phosphohydrolase (EC 3.1.3.35, 3.1.3.5), encoded by NGO1058.
- H(+) + dTMP + ADP ⇌ ATP + thymidine in the intracellular. ATP:thymidine 5'-phosphotransferase (EC 2.7.1.21), no gene assigned.
- thymidine + phosphate ⇌ thymine + 2-deoxy-alpha-D-ribose 1-phosphate(2-) in the intracellular. thymidine:phosphate deoxy-alpha-D-ribosyltransferase (EC 2.4.2.2, 2.4.2.4), no gene assigned.
- diphosphate(3-) + DNA ⇌ dTTP(3-) + DNA in the intracellular. deoxythymidine triphosphate:DNA deoxynucleotidyltransferase (DNA-directed) (EC 2.7.7.7), encoded by NGO0002 or NGO0078 or NGO0283 or NGO0347 or NGO0743 or NGO0973 or NGO1226 or NGO2103.
- H(+) + dTDP + ATP ⇌ dTTP(3-) + ADP in the intracellular. ATP:dTDP phosphotransferase (EC 2.7.4.6), encoded by NGO0597 or MetaCyc_GI2G_567_MONOMER.
- H(+) + ATP + dUDP ⇌ dUTP(3-) + ADP in the intracellular. ATP:dUDP phosphotransferase (EC 2.7.4.6), encoded by NGO0597.
- H(+) + H2O + CTP(3-) ⇌ UTP (3-) + NH4(+) in the intracellular. CTP aminohydrolase (EC 3.5.4.13), encoded by NGO0421.
- 2 H(+) + CTP(3-) + ADP + phosphate ⇌ UTP (3-) + NH4(+) + ATP in the intracellular. UTP:ammonia ligase (ADP-forming) (EC 6.3.4.2), encoded by NGO1212.
- H(+) + H2O + cytosine ⇌ NH4(+) + uracil in the intracellular. Cytosine aminohydrolase (EC 3.5.4.1), encoded by MetaCyc_GI2G_878_MONOMER.
- H(+) + H2O + cytidine ⇌ NH4(+) + uridine in the intracellular. Cytidine aminohydrolase (EC 3.5.4.5), no gene assigned.
- uridine + phosphate ⇌ uracil + alpha-D-ribose 1-phosphate(2-) in the intracellular. Uridine:phosphate alpha-D-ribosyltransferase (EC 2.4.2.2, 2.4.2.3), no gene assigned.
- H2O + pseudouridine 5'-phosphate(2-) ⇌ uracil + D-ribose 5-phosphate in the intracellular. uracil hydro-lyase (adding D-ribose 5-phosphate;pseudouridine-5'-phosphate-forming) (EC 3.2.-.-, 4.2.1.70), encoded by MetaCyc_GI2G_1681_MONOMER.
- H(+) + ADP + UMP(2-) ⇌ uridine + ATP in the intracellular. ATP:uridine 5'-phosphotransferase (EC 2.7.1.48), no gene assigned.
- H(+) + UDP + ATP ⇌ UTP (3-) + ADP in the intracellular. ATP:UDP phosphotransferase (EC 2.7.4.6), encoded by NGO0597 or MetaCyc_GI2G_567_MONOMER.
- 2 H(+) + CTP(3-) + ADP + L-glutamate + phosphate ⇌ UTP (3-) + H2O + ATP + L-glutamine zwitterion in the intracellular. UTP:L-glutamine amido-ligase (ADP-forming) (EC 6.3.4.2), encoded by NGO1212 or MetaCyc_GI2G_1123_MONOMER.
- H2O + 2 ATP + L-glutamine zwitterion + bicarbonate ⇌ 2 H(+) + carbamoyl phosphate(2-) + 2 ADP + L-glutamate + phosphate in the intracellular. hydrogen-carbonate:L-glutamine amido-ligase (ADP-forming, carbamate-phosphorylating) (EC 6.3.5.5), encoded by NGO0048 or NGO0053 or MetaCyc_GI2G_43_MONOMER or MetaCyc_GI2G_46_MONOMER.
- H(+) + N-carbamoyl-L-aspartate(2-) + phosphate ⇌ carbamoyl phosphate(2-) + L-aspartate(1-) in the intracellular. carbamoyl-phosphate:L-aspartate carbamoyltransferase (EC 2.1.3.2), encoded by NGO1876 or NGO1877 or MetaCyc_GI2G_1780_MONOMER or MetaCyc_GI2G_1781_MONOMER.
- orotate + succinate(2-) ⇌ (S)-dihydroorotate + fumarate(2-) in the intracellular. (S)-dihydroorotate:fumarate oxidoreductase (EC 1.3.98.1), encoded by NGO1761 or MetaCyc_GI2G_1657_MONOMER.
- H2O + (S)-dihydroorotate ⇌ H(+) + N-carbamoyl-L-aspartate(2-) in the intracellular. (S)-dihydroorotate amidohydrolase (EC 3.5.2.3), encoded by NGO0255 or MetaCyc_GI2G_238_MONOMER.
- orotate + a quinol ⇌ a quinone + (S)-dihydroorotate in the intracellular. (S)-dihydroorotate:quinone oxidoreductase (EC 1.3.5.2), encoded by NGO1761.
- H(+) + NADH(2-) + orotate ⇌ (S)-dihydroorotate + NAD(+) in the intracellular. (S)-dihydroorotate:NAD+ oxidoreductase (EC 1.3.1.14, 1.3.3.2, 1.3.99.11), encoded by NGO1761 or MetaCyc_GI2G_1657_MONOMER.
- H2O + CMP ⇌ cytidine + phosphate in the intracellular. Cytidine-5'-monophosphate phosphohydrolase (EC 3.1.3.1, 3.1.3.2, 3.1.3.5), encoded by NGO1058.
- H(+) + CMP + ADP ⇌ ATP + cytidine in the intracellular. ATP:cytidine 5'-phosphotransferase (EC 2.7.1.-, 2.7.1.48, 2.7.1.76), no gene assigned.
- H(+) + pseudouridine 5'-phosphate(2-) + ADP ⇌ ATP + pseudouridine in the intracellular. ATP:pseudouridine 5'-phosphotransferase (EC 2.7.1.83), no gene assigned.
- thioredoxin + UDP ⇌ thioredoxin disulfide + H2O + dUDP in the intracellular. 2'-Deoxyuridine 5'-diphosphate:oxidized-thioredoxin 2'-oxidoreductase (EC 1.17.4.1), encoded by NGO0614 or NGO0615 or MetaCyc_GI2G_581_MONOMER or MetaCyc_GI2G_582_MONOMER.
- H(+) + thioredoxin disulfide + NADPH ⇌ thioredoxin + NADP(+) in the intracellular. NADPH:oxidized-thioredoxin oxidoreductase (EC 1.6.4.5, 1.8.1.9), encoded by NGO0580 or MetaCyc_GI2G_551_MONOMER.
- thioredoxin + CDP ⇌ thioredoxin disulfide + H2O + dCDP in the intracellular. 2'-Deoxycytidine diphosphate:oxidized-thioredoxin 2'-oxidoreductase (EC 1.17.4.1), encoded by NGO0614 or NGO0615.
- dCDP + ADP ⇌ dCMP(2-) + ATP in the intracellular. ATP:dCMP phosphotransferase (EC 2.7.4.14, 2.7.4.25, 2.7.4.-), encoded by NGO0605 or MetaCyc_GI2G_573_MONOMER.
- H2O + dCMP(2-) ⇌ 2'-deoxycytidine + phosphate in the intracellular. 2'-Deoxycytidine 5'-monophosphate phosphohydrolase (EC 3.1.3.-, 3.1.3.5), encoded by NGO1058.
- H2O + dCDP ⇌ H(+) + dCMP(2-) + phosphate in the intracellular. dCDP nucleotidohydrolase (EC 3.6.1.12, 3.6.1.15, 3.6.1.19, 3.6.1.6, 3.6.1.9), encoded by NGO0605.
- H(+) + CDP + ATP ⇌ CTP(3-) + ADP in the intracellular. ATP:CDP phosphotransferase (EC 2.7.4.3, 2.7.4.6), encoded by NGO0597 or MetaCyc_GI2G_567_MONOMER.
- H2O + CTP(3-) ⇌ H(+) + CDP + phosphate in the intracellular. CTP phosphohydrolase (EC 3.1.3.2, 3.1.3.8, 3.1.4.16, 3.1.4.37, 3.6.1.15, 3.6.1.28, 3.6.1.3, 3.6.1.5, 3.6.1.6, 3.6.1.9, 3.6.3.44, 3.6.4.1, 3.6.4.12, 3.6.4.13, 3.6.4.2, 3.6.4.8, 3.6.4.9), no gene assigned.
- CDP + ADP ⇌ ATP + CMP in the intracellular. ATP:CMP phosphotransferase (EC 2.7.4.14, 2.7.4.25, 2.7.4.3), encoded by NGO0605 or MetaCyc_GI2G_573_MONOMER.

Subsystem: Pyrimidine metabolism